acyl-[acyl-carrier protein] thioesterase pathway in an organism or community that the file does not name
Subsystem of myb71 (jotech/gapseq), a genome-scale metabolic model of an organism or community that the file does not name. It holds 5 reactions and 4 genes.

1. Dodecanoyl-[acyl-carrier-protein] hydrolase (rxn06556_c0), EC 3.1.2.21
   H2O + Dodecanoyl-ACP -> H+ + ACP + ddca  (cytosol)
   Genes: MYb71_1_225 or MYb71_1_2509 or MYb71_1_398 or MYb71_2_321

2. fatty-acyl-ACP hydrolase (rxn08433_c0), EC 3.1.2.14
   H2O + Decanoyl-ACP -> H+ + ACP + Decanoate  (cytosol)

3. fatty-acyl-ACP hydrolase (rxn08434_c0), EC 3.1.2.14
   H2O + Myristoyl-ACP -> H+ + ACP + Myristic acid  (cytosol)

4. fatty-acyl-ACP hydrolase (rxn08438_c0), EC 3.1.2.14
   H2O + Octanoyl-ACP -> H+ + ACP + octanoate  (cytosol)

5. fatty-acyl-ACP hydrolase (rxn09456_c0), EC 3.1.2.14
   H2O + Octadecanoyl-ACP -> H+ + ACP + ocdca  (cytosol)